De Novo Triacylglycerol Biosynthesis TG(a-21:0/i-19:0/i-20:0) (SMP0103341, PW104381)

Organism: Mus musculus
Category: Metabolic

Steps:
1. NADH + Dihydroxyacetone phosphate + Hydrogen Ion => NAD + Glycerol 3-phosphate; catalyst: Glycerol-3-phosphate dehydrogenase [NAD(+)], cytoplasmic (Gpd1)
2. Anteisoheneicosanoyl-CoA + Glycerol 3-phosphate => Coenzyme A + LPA(a-21:0/0:0); catalyst: Glycerol-3-phosphate acyltransferase 1, mitochondrial (Gpam)
3. Transport: LPA(a-21:0/0:0) [Mitochondrial Outer Membrane] => LPA(a-21:0/0:0) [Endoplasmic Reticulum Membrane]
4. Isononadecanoyl-CoA + LPA(a-21:0/0:0) => Coenzyme A + PA(a-21:0/i-19:0); catalyst: 1-acyl-sn-glycerol-3-phosphate acyltransferase beta (Agpat2)
5. Water + PA(a-21:0/i-19:0) => DG(a-21:0/i-19:0/0:0) + Phosphate; catalyst: Phosphatidate phosphatase LPIN1 (Lpin1)
6. DG(a-21:0/i-19:0/0:0) + Isoeicosanoyl-CoA => Coenzyme A + TG(a-21:0/i-19:0/i-20:0); catalyst: Diacylglycerol O-acyltransferase 1 (Dgat1)

Linked pathways:
Glycolysis via Dihydroxyacetone phosphate

Proteins:
Diacylglycerol O-acyltransferase 1 (Dgat1, Q9Z2A7); Glycerol-3-phosphate acyltransferase 1, mitochondrial (Gpam, Q61586); Phosphatidate phosphatase LPIN1 (Lpin1, Q91ZP3); 1-acyl-sn-glycerol-3-phosphate acyltransferase beta (Agpat2, Q8K3K7); Glycerol-3-phosphate dehydrogenase [NAD(+)], cytoplasmic (Gpd1, P13707)

Metabolites:
Anteisoheneicosanoyl-CoA; Coenzyme A; DG(a-21:0/i-19:0/0:0); Dihydroxyacetone phosphate; Glycerol 3-phosphate; Hydrogen Ion; Isoeicosanoyl-CoA; Isononadecanoyl-CoA; LPA(a-21:0/0:0); NAD; NADH; PA(a-21:0/i-19:0); Phosphate; TG(a-21:0/i-19:0/i-20:0); Water

Summary:
A triglyceride (TG, triacylglycerol, TAG, or triacylglyceride) is an ester derived from glycerol and three fatty acids. Triglycerides are the main constituents of body fat in humans and other animals, as well as vegetable fat. They are also present in the blood to enable the bidirectional transference of adipose fat and blood glucose from the liver, and are a major component of human skin oils (Wikipedia). De novo biosynthesis of triglycerides is also known as the phosphatidic acid pathway, and it is mainly associated with the liver and adipose tissue. All membrane-localized enzymes are coloured dark green in the image. First, dihydroxyacetone phosphate (or glycerone phosphate) from glycolysis is used by the cytosolic enzyme glycerol-3-phosphate dehydrogenase [NAD(+)] to synthesize sn-glycerol 3-phosphate. Second, the mitochondrial outer membrane enzyme glycerol-3-phosphate acyltransferase esterifies an acyl-group to the sn-1 position of sn-glycerol 3-phosphate to form 1-acyl-sn-glycerol 3-phosphate (lysophosphatidic acid or LPA). The next three steps are localized to the endoplasmic reticulum membrane. The enzyme 1-acyl-sn-glycerol-3-phosphate acyltransferase converts LPA into phosphatidic acid (1,2-diacyl-sn-glycerol 3-phosphate) by esterifying an acyl-group to the sn-2 position of the glycerol backbone. Next, magnesium-dependent phosphatidate phosphatase catalyzes the conversion of phosphatidic acid into diacylglycerol. Last, the enzyme diacylglycerol O-acyltransferase synthesizes triacylglycerol from diacylglycerol and a fatty acyl-CoA.